E. coli iJR904 (bioasp/meneco-pp): Transport, extracellular
Organism: an organism or community that the file does not name
65 reactions.
The model file names no subsystems; reactions are grouped by the subsystem or pathway that their identifiers have in BiGG, VMH, KEGG or MetaCyc, so a group may be only a fragment of its pathway.

- 4-Aminobutanoate [extraorganism] + H+ [extraorganism] -> H+ [cytosol] + 4-Aminobutanoate [cytosol]. ABUTt2, no gene assigned.
- Acetoacetate [extraorganism] + H+ [extraorganism] <-> H+ [cytosol] + Acetoacetate [cytosol]. Acetoacetate transport via proton symport, no gene assigned.
- N-Acetyl-D-mannosamine [extraorganism] + Phosphoenolpyruvate [cytosol] -> Pyruvate [cytosol] + N-Acetyl-D-mannosamine 6-phosphate [cytosol]. N-acetyl-D-mannosamine transport via PTS, no gene assigned.
- H+ [extraorganism] + Pyruvate [extraorganism] <-> Pyruvate [cytosol] + H+ [cytosol]. PYRt2r, no gene assigned.
- N-Acetylneuraminate [extraorganism] + H+ [extraorganism] -> H+ [cytosol] + N-Acetylneuraminate [cytosol]. N-acetylneuraminate proton symport, no gene assigned.
- Acetate [extraorganism] + H+ [extraorganism] <-> Acetate [cytosol] + H+ [cytosol]. Acetate reversible transport via proton symport, no gene assigned.
- Adenine [extraorganism] + H+ [extraorganism] <-> H+ [cytosol] + Adenine [cytosol]. ADEt2r, no gene assigned.
- 2-Oxoglutarate [extraorganism] + H+ [extraorganism] <-> H+ [cytosol] + 2-Oxoglutarate [cytosol]. 2 oxoglutarate reversible transport via symport, no gene assigned.
- ala-L [extraorganism] + H+ [extraorganism] <-> H+ [cytosol] + ala-L [cytosol]. L alanine reversible transport via proton symport, no gene assigned.
- asp-L [extraorganism] + 2 H+ [extraorganism] -> 2 H+ [cytosol] + asp-L [cytosol]. Aspartate transport via proton symport (2 H), no gene assigned.
- asp-L [extraorganism] + 3 H+ [extraorganism] -> 3 H+ [cytosol] + asp-L [cytosol]. L-asparate transport via proton symport (3 H), no gene assigned.
- Butyrate (n-C4:0) [extraorganism] + H+ [extraorganism] <-> Butyrate (n-C4:0) [cytosol] + H+ [cytosol]. Butyrate transport via proton symport, reversible, no gene assigned.
- 1,5-Diaminopentane [cytosol] + H+ [extraorganism] + lys-L [extraorganism] -> H+ [cytosol] + 1,5-Diaminopentane [extraorganism] + lys-L [cytosol]. Lysine/Cadaverine antiporter, no gene assigned.
- H+ [extraorganism] + lys-L [extraorganism] <-> H+ [cytosol] + lys-L [cytosol]. L lysine reversible transport via proton symport, no gene assigned.
- ATP C10H12N5O13P3 [cytosol] + Cob(I)alamin [extraorganism] + H2O [cytosol] -> ADP C10H12N5O10P2 [cytosol] + H+ [cytosol] + Cob(I)alamin [cytosol] + Phosphate [cytosol]. Cob(1)alamin transport via ABC system (EC 3.6.3.33), no gene assigned.
- Choline C5H14NO [extraorganism] + H+ [extraorganism] <-> Choline C5H14NO [cytosol] + H+ [cytosol]. CHLt2r, no gene assigned.
- CO2 [extraorganism] <-> CO2 [cytosol]. CO2 transporter via diffusion, no gene assigned.
- Cytidine [extraorganism] + H+ [extraorganism] <-> H+ [cytosol] + Cytidine [cytosol]. CYTDt2r, no gene assigned.
- Meso-2,6-Diaminoheptanedioate [extraorganism] + ATP C10H12N5O13P3 [cytosol] + H2O [cytosol] -> ADP C10H12N5O10P2 [cytosol] + H+ [cytosol] + Phosphate [cytosol] + Meso-2,6-Diaminoheptanedioate [cytosol]. M-diaminopimelic acid ABC transport, no gene assigned.
- Deoxycytidine [extraorganism] + H+ [extraorganism] -> H+ [cytosol] + Deoxycytidine [cytosol]. Deoxycytidine transport in via proton symport, no gene assigned.
- Deoxyinosine [extraorganism] + H+ [extraorganism] -> H+ [cytosol] + Deoxyinosine [cytosol]. Deoxyinosine transport in via proton symport, no gene assigned.
- H+ [extraorganism] + ser-D [extraorganism] <-> H+ [cytosol] + ser-D [cytosol]. DSERt2r, no gene assigned.
- H+ [extraorganism] + lac-D [extraorganism] <-> H+ [cytosol] + lac-D [cytosol]. D lactate transport via proton symport, no gene assigned.
- Ethanol [extraorganism] + H+ [extraorganism] <-> H+ [cytosol] + Ethanol [cytosol]. Ethanol reversible transport via proton symport, no gene assigned.
- fuc1p-L [extraorganism] + 2 Phosphate [cytosol] -> 2 Phosphate [extraorganism] + fuc1p-L [cytosol]. Fucose 1-phosphate transport via phosphate antiport, no gene assigned.
- fuc-L [extraorganism] + H+ [extraorganism] <-> H+ [cytosol] + fuc-L [cytosol]. L-fucose transport via proton symport, no gene assigned.
- Fumarate [extraorganism] + 2 H+ [extraorganism] -> 2 H+ [cytosol] + Fumarate [cytosol]. Fumarate transport via proton symport (2 H), no gene assigned.
- Fumarate [extraorganism] + 3 H+ [extraorganism] -> 3 H+ [cytosol] + Fumarate [cytosol]. Fumarate transport via proton symport (3 H), no gene assigned.
- glc-D [extraorganism] + H+ [extraorganism] -> H+ [cytosol] + glc-D [cytosol]. D-glucose transport in via proton symport, no gene assigned.
- D-Glyceraldehyde [extraorganism] <-> D-Glyceraldehyde [cytosol]. Glyceraldehyde facilitated diffusion, no gene assigned.
- Glycerol [cytosol] <-> Glycerol [extraorganism]. Glycerol transport via channel, no gene assigned.
- Glycine [extraorganism] + H+ [extraorganism] <-> H+ [cytosol] + Glycine [cytosol]. Glycine reversible transport via proton symport, no gene assigned.
- Guanosine [extraorganism] + H+ [extraorganism] -> H+ [cytosol] + Guanosine [cytosol]. Guanosine transport in via proton symport, no gene assigned.
- Guanine [extraorganism] + H+ [extraorganism] -> H+ [cytosol] + Guanine [cytosol]. GUAt2, no gene assigned.
- H2O [extraorganism] <-> H2O [cytosol]. H2O transport via diffusion, no gene assigned.
- H+ [extraorganism] + idon-L [extraorganism] <-> idon-L [cytosol] + H+ [cytosol]. L-idonate transport via proton symport, reversible (EC 3.6.3), no gene assigned.
- H+ [extraorganism] + Indole [extraorganism] <-> Indole [cytosol] + H+ [cytosol]. Indole transport via proton symport, reversible, no gene assigned.
- H+ [extraorganism] + Potassium [extraorganism] <-> H+ [cytosol] + Potassium [cytosol]. Potassium reversible transport  via proton symport, no gene assigned.
- H+ [extraorganism] + Lactose C12H22O11 [extraorganism] <-> H+ [cytosol] + Lactose C12H22O11 [cytosol]. Lactose transport via proton symport, no gene assigned.
- H+ [extraorganism] + lac-L [extraorganism] <-> H+ [cytosol] + lac-L [cytosol]. L lactate reversible transport via proton symport, no gene assigned.
- ATP C10H12N5O13P3 [cytosol] + H2O [cytosol] + Maltopentaose [extraorganism] -> ADP C10H12N5O10P2 [cytosol] + H+ [cytosol] + Phosphate [cytosol] + Maltopentaose [cytosol]. Maltopentaose transport via ABC system, no gene assigned.
- ATP C10H12N5O13P3 [cytosol] + H2O [cytosol] + Maltotetraose [extraorganism] -> ADP C10H12N5O10P2 [cytosol] + H+ [cytosol] + Maltotetraose [cytosol] + Phosphate [cytosol]. Maltotetraose transport via ABC system (EC 3.6.3), no gene assigned.
- 2 H+ [extraorganism] + mal-L [extraorganism] -> 2 H+ [cytosol] + mal-L [cytosol]. Malate transport via proton symport (2 H), no gene assigned.
- 3 H+ [extraorganism] + mal-L [extraorganism] -> 3 H+ [cytosol] + mal-L [cytosol]. Malate transport via proton symport (3 H), no gene assigned.
- D-Mannose 6-phosphate [extraorganism] + 2 Phosphate [cytosol] -> 2 Phosphate [extraorganism] + D-Mannose 6-phosphate [cytosol]. Mannose-6-phosphate transport via phosphate antiport, no gene assigned.
- H+ [extraorganism] + Melibiose C12H22O11 [extraorganism] -> H+ [cytosol] + Melibiose C12H22O11 [cytosol]. Melibiose transport in via symport, no gene assigned.
- Nicotinate [extraorganism] -> Nicotinate [cytosol]. NACUP, no gene assigned.
- H+ [extraorganism] + Sodium [cytosol] <-> H+ [cytosol] + Sodium [extraorganism]. Sodium proton antiporter  HNA is 11, no gene assigned.
- 3 H+ [extraorganism] + 2 Sodium [cytosol] -> 3 H+ [cytosol] + 2 Sodium [extraorganism]. Sodium proton antiporter (H:NA is 1.5), no gene assigned.
- Ammonium [extraorganism] <-> Ammonium [cytosol]. Ammonia reversible transport, no gene assigned.
- NMN C11H14N2O8P [extraorganism] -> NMN C11H14N2O8P [cytosol]. NMN permease, no gene assigned.
- H2O [cytosol] + NMN C11H14N2O8P [extraorganism] -> H+ [cytosol] + Alpha-D-Ribose 5-phosphate [cytosol] + Nicotinamide [cytosol]. NMN transport via NMN glycohydrolase (EC 3.2.2.14), no gene assigned.
- O2 [extraorganism] <-> O2 [cytosol]. O2 transport  diffusion, no gene assigned.
- H+ [extraorganism] + Phosphate [extraorganism] <-> H+ [cytosol] + Phosphate [cytosol]. Phosphate reversible transport via symport, no gene assigned.
- Sodium [extraorganism] + (R)-Pantothenate [extraorganism] -> Sodium [cytosol] + (R)-Pantothenate [cytosol]. Pantothenate sodium symporter, no gene assigned.
- Ornithine [cytosol] + Putrescine [extraorganism] <-> Putrescine [cytosol] + Ornithine [extraorganism]. Putrescine/ornithine antiporter, no gene assigned.
- H+ [extraorganism] + Putrescine [extraorganism] <-> Putrescine [cytosol] + H+ [cytosol]. PTRCt2r, no gene assigned.
- Sodium [extraorganism] + ser-L [extraorganism] -> Sodium [cytosol] + ser-L [cytosol]. L-serine via sodium symport, no gene assigned.
- 2 H+ [extraorganism] + Succinate [extraorganism] -> Succinate [cytosol] + 2 H+ [cytosol]. Succinate transport via proton symport (2 H), no gene assigned.
- H+ [extraorganism] + Thymidine C10H14N2O5 [extraorganism] <-> Thymidine C10H14N2O5 [cytosol] + H+ [cytosol]. THMDt2r, no gene assigned.
- Sodium [extraorganism] + thr-L [extraorganism] -> thr-L [cytosol] + Sodium [cytosol]. L-threonine  via sodium symport, no gene assigned.
- H+ [extraorganism] + Uridine [extraorganism] -> H+ [cytosol] + Uridine [cytosol]. Uridine transport in via proton symport, no gene assigned.
- H+ [extraorganism] + Uridine [extraorganism] <-> H+ [cytosol] + Uridine [cytosol]. URIt2r, no gene assigned.
- Xanthine [extraorganism] <-> Xanthine [cytosol]. Xanthine reversible transport, no gene assigned.
- H+ [extraorganism] + Xanthosine [extraorganism] <-> H+ [cytosol] + Xanthosine [cytosol]. XTSNt2r, no gene assigned.